A KEGG organism pathway
Organism: Agrobacterium tumefaciens S33 (Prokaryotes > Bacteria > Alphaproteobacteria > Agrobacterium) (part 7 of 8)
Genes are placed on KEGG's reference pathway by orthology. The organism may not use every step.

[Further reactions]
* Hydroxyproline <=> L-1-Pyrroline-3-hydroxy-5-carboxylate. Hydroxyproline + NAD+ <=> L-1-Pyrroline-3-hydroxy-5-carboxylate + NADH + H+ (R03291, EC 1.5.1.2). Catalysed by pyrroline-5-carboxylate reductase: AWN88_00760, AWN88_05905, AWN88_15980.
* Hydroxyproline <=> L-1-Pyrroline-3-hydroxy-5-carboxylate. Hydroxyproline + NADP+ <=> L-1-Pyrroline-3-hydroxy-5-carboxylate + NADPH + H+ (R03293, EC 1.5.1.2). Catalysed by pyrroline-5-carboxylate reductase: AWN88_00760, AWN88_05905, AWN88_15980.
* alpha-D-Ribose 1-phosphate <=> D-Ribose 5-phosphate (R01057, EC 5.4.2.2, 5.4.2.7). Catalysed by phosphoglucomutase: AWN88_05475; phosphopentomutase: AWN88_20295.
* UMP <=> UTP. UTP + H2O <=> UMP + Diphosphate (R00662, EC 3.6.1.9, 3.6.1.-). Catalysed by nucleoside triphosphate diphosphatase: AWN88_12755; nucleoside triphosphate pyrophosphatase: AWN88_19040, AWN88_22030.
* UMP <=> Uridine. UMP + H2O <=> Uridine + Orthophosphate (R00963, EC 3.1.3.5). Catalysed by 5'/3'-nucleotidase: AWN88_13470; 5'-nucleotidase / UDP-sugar diphosphatase: AWN88_07895.
* UMP <=> Uracil. UMP + Diphosphate <=> Uracil + 5-Phospho-alpha-D-ribose 1-diphosphate (R00966, EC 2.4.2.9). Catalysed by uracil phosphoribosyltransferase: AWN88_20285.
* Thiamin diphosphate <=> Thiamin triphosphate. Thiamin diphosphate + ADP <=> Thiamin triphosphate + AMP (R11319, EC 2.7.4.3). Catalysed by adenylate kinase: AWN88_00260, AWN88_14775.
* Inositol 1-phosphate <=> myo-Inositol. Inositol 1-phosphate + H2O <=> myo-Inositol + Orthophosphate (R01185, EC 3.1.3.25). Catalysed by myo-inositol-1(or 4)-monophosphatase: AWN88_02085, AWN88_02875, AWN88_04045, AWN88_04095, AWN88_08000, AWN88_23115.
* myo-Inositol <=> 2,4,6/3,5-Pentahydroxycyclohexanone. myo-Inositol + NAD+ <=> 2,4,6/3,5-Pentahydroxycyclohexanone + NADH + H+ (R01183, EC 1.1.1.18). Catalysed by myo-inositol 2-dehydrogenase / D-chiro-inositol 1-dehydrogenase: AWN88_05775, AWN88_10425.
* 2,4,6/3,5-Pentahydroxycyclohexanone <=> 3D-3,5/4-Trihydroxycyclohexane-1,2-dione. 2,4,6/3,5-Pentahydroxycyclohexanone <=> 3D-3,5/4-Trihydroxycyclohexane-1,2-dione + H2O (R02782, EC 4.2.1.44). Catalysed by inosose dehydratase: AWN88_06030, AWN88_10225.
* 3D-3,5/4-Trihydroxycyclohexane-1,2-dione <=> 5-Deoxy-D-glucuronate. 3D-3,5/4-Trihydroxycyclohexane-1,2-dione + H2O <=> 5-Deoxy-D-glucuronate (R08603, EC 3.7.1.22). Catalysed by 3D-(3,5/4)-trihydroxycyclohexane-1,2-dione acylhydrolase (decyclizing): AWN88_10230.
* 5-Deoxy-D-glucuronate <=> 2-Deoxy-5-keto-D-gluconic acid (R08503, EC 5.3.1.30). Catalysed by 5-deoxy-glucuronate isomerase: AWN88_10220.
* Menaquinone <=> Menaquinol. Menaquinone + H+ + NADH <=> Menaquinol + NAD+ (R02964, EC 1.6.5.2). Catalysed by NAD(P)H dehydrogenase (quinone): AWN88_13575.
* 4-Hydroxybenzoate <=> 3,4-Dihydroxybenzoate. 4-Hydroxybenzoate + Oxygen + NADPH + H+ <=> 3,4-Dihydroxybenzoate + NADP+ + H2O (R01298, EC 1.14.13.2). Catalysed by p-hydroxybenzoate 3-monooxygenase: AWN88_10375.
* 2-Polyprenyl-6-methoxyphenol <=> 2-Polyprenyl-6-methoxy-1,4-benzoquinone. 2-Polyprenyl-6-methoxyphenol + Oxygen <=> 2-Polyprenyl-6-methoxy-1,4-benzoquinone + H2O (R08773, EC 1.14.13.-). Catalysed by 2-octaprenyl-6-methoxyphenol hydroxylase: AWN88_13905, AWN88_18630.
* 2-Polyprenyl-6-methoxy-1,4-benzoquinone <=> 2-Polyprenyl-3-methyl-6-methoxy-1,4-benzoquinone. 2-Polyprenyl-6-methoxy-1,4-benzoquinone + S-Adenosyl-L-methionine <=> 2-Polyprenyl-3-methyl-6-methoxy-1,4-benzoquinone + S-Adenosyl-L-homocysteine (R08774). Catalysed by demethylmenaquinone methyltransferase / 2-methoxy-6-polyprenyl-1,4-benzoquinol methylase: AWN88_21150.
* Links Ubiquinol and Ubiquinone. 2 Ubiquinol + Oxygen + 4 H+ <=> 2 Ubiquinone + 2 H2O + 4 H+ (R11325, EC 7.1.1.7). Catalysed by cytochrome bd ubiquinol oxidase subunit I: AWN88_05400; cytochrome bd ubiquinol oxidase subunit II: AWN88_05395.
* Links Ubiquinol and Ubiquinone. 2 Ubiquinol + Oxygen + 8 H+ <=> 2 Ubiquinone + 2 H2O + 8 H+ (R11335, EC 7.1.1.3). Catalysed by cytochrome o ubiquinol oxidase subunit II: AWN88_20320; cytochrome o ubiquinol oxidase subunit I: AWN88_20315.
* Carboxynorspermidine <=> Norspermidine. Carboxynorspermidine <=> Norspermidine + CO2 (R09082, EC 4.1.1.96). Catalysed by carboxynorspermidine decarboxylase: AWN88_05025.
* meso-2,6-Diaminoheptanedioate <=> UDP-N-acetylmuramoyl-L-alanyl-gamma-D-glutamyl-meso-2,6-diaminopimelate. ATP + UDP-N-acetylmuramoyl-L-alanyl-D-glutamate + meso-2,6-Diaminoheptanedioate <=> ADP + Orthophosphate + UDP-N-acetylmuramoyl-L-alanyl-gamma-D-glutamyl-meso-2,6-diaminopimelate (R02788, EC 6.3.2.13). Catalysed by UDP-N-acetylmuramoyl-L-alanyl-D-glutamate--2,6-diaminopimelate ligase: AWN88_15495.
* UDP-N-acetylmuramoyl-L-alanyl-gamma-D-glutamyl-meso-2,6-diaminopimelate <=> UDP-N-acetylmuramoyl-L-alanyl-D-glutamyl-6-carboxy-L-lysyl-D-alanyl-D-alanine. ATP + UDP-N-acetylmuramoyl-L-alanyl-gamma-D-glutamyl-meso-2,6-diaminopimelate + D-Alanyl-D-alanine <=> ADP + Orthophosphate + UDP-N-acetylmuramoyl-L-alanyl-D-glutamyl-6-carboxy-L-lysyl-D-alanyl-D-alanine (R04617, EC 6.3.2.10). Catalysed by UDP-N-acetylmuramoyl-tripeptide--D-alanyl-D-alanine ligase: AWN88_15490.
* UDP-N-acetylmuramoyl-L-alanyl-D-glutamyl-6-carboxy-L-lysyl-D-alanyl-D-alanine <=> Undecaprenyl-diphospho-N-acetylmuramoyl-L-alanyl-D-glutamyl-meso-2,6-diaminopimeloyl-D-alanyl-D-alanine. UDP-N-acetylmuramoyl-L-alanyl-D-glutamyl-6-carboxy-L-lysyl-D-alanyl-D-alanine + di-trans,poly-cis-Undecaprenyl phosphate <=> UMP + Undecaprenyl-diphospho-N-acetylmuramoyl-L-alanyl-D-glutamyl-meso-2,6-diaminopimeloyl-D-alanyl-D-alanine (R05630, EC 2.7.8.13). Catalysed by phospho-N-acetylmuramoyl-pentapeptide-transferase: mraY (AWN88_15485).
* Undecaprenyl-diphospho-N-acetylmuramoyl-L-alanyl-D-glutamyl-meso-2,6-diaminopimeloyl-D-alanyl-D-alanine <=> Undecaprenyl-diphospho-N-acetylmuramoyl-(N-acetylglucosamine)-L-alanyl-D-glutamyl-meso-2,6-diaminopimeloyl-D-alanyl-D-alanine. Undecaprenyl-diphospho-N-acetylmuramoyl-L-alanyl-D-glutamyl-meso-2,6-diaminopimeloyl-D-alanyl-D-alanine + UDP-N-acetyl-alpha-D-glucosamine <=> Undecaprenyl-diphospho-N-acetylmuramoyl-(N-acetylglucosamine)-L-alanyl-D-glutamyl-meso-2,6-diaminopimeloyl-D-alanyl-D-alanine + UDP (R05032, EC 2.4.1.227). Catalysed by UDP-N-acetylglucosamine--N-acetylmuramyl-(pentapeptide) pyrophosphoryl-undecaprenol N-acetylglucosamine transferase: AWN88_15470.
* UDP-glucose <=> D-Glucose 1-phosphate. UDP-glucose + H2O <=> UMP + D-Glucose 1-phosphate (R00287, EC 3.6.1.9). Catalysed by nucleoside triphosphate diphosphatase: AWN88_12755.
* Sucrose <=> D-Glucose + D-Fructose. Sucrose + H2O <=> D-Fructose + D-Glucose (R00801, EC 3.2.1.20, 3.2.1.26). Catalysed by alpha-glucosidase: AWN88_16420, AWN88_22325; beta-fructofuranosidase: AWN88_24330.
* UDP-glucose <=> Cellulose. UDP-glucose + Cellulose <=> UDP + Cellulose (R02889, EC 2.4.1.12). Catalysed by cellulose synthase (UDP-forming): AWN88_03435.
* Cellobiose <=> D-Glucose. Cellobiose + H2O <=> 2 D-Glucose (R00306, EC 3.2.1.21). Catalysed by beta-glucosidase: AWN88_10085.
* Cellodextrin <=> Cellobiose. Cellodextrin + (n-2) H2O <=> (n-2) D-Glucose + Cellobiose (R02887, EC 3.2.1.21). Catalysed by beta-glucosidase: AWN88_10085.
* beta-D-Glucoside <=> D-Glucose. beta-D-Glucoside + H2O <=> D-Glucose + ROH (R03527, EC 3.2.1.21). Catalysed by beta-glucosidase: AWN88_10085.
* D-Glucuronolactone <=> D-Glucarate. D-Glucuronolactone + NAD+ + 2 H2O <=> D-Glucarate + NADH + H+ (R02957, EC 1.2.1.3). Catalysed by aldehyde dehydrogenase (NAD+): AWN88_01740, AWN88_04025.
* D-Glucarate <=> 5-Dehydro-4-deoxy-D-glucarate. D-Glucarate <=> 5-Dehydro-4-deoxy-D-glucarate + H2O (R02752, EC 4.2.1.40). Catalysed by glucarate dehydratase: AWN88_06855.
* 5-Dehydro-4-deoxy-D-glucarate <=> 2,5-Dioxopentanoate. 5-Dehydro-4-deoxy-D-glucarate <=> 2,5-Dioxopentanoate + H2O + CO2 (R02279, EC 4.2.1.41). Catalysed by 5-dehydro-4-deoxyglucarate dehydratase: AWN88_10705.
* D-Glucarate <=> 2-Dehydro-3-deoxy-D-glucarate. D-Glucarate <=> 2-Dehydro-3-deoxy-D-glucarate + H2O (R08056, EC 4.2.1.40). Catalysed by glucarate dehydratase: AWN88_06855.
* 3-Dehydro-L-gulonate <=> 3-Dehydro-L-gulonate 6-phosphate. 3-Dehydro-L-gulonate + ATP <=> 3-Dehydro-L-gulonate 6-phosphate + ADP (R07127, EC 2.7.1.53). Catalysed by L-xylulokinase: AWN88_06385.
* L-Xylulose <=> L-Xylulose 5-phosphate. ATP + L-Xylulose <=> ADP + L-Xylulose 5-phosphate (R01901, EC 2.7.1.53). Catalysed by L-xylulokinase: AWN88_06385.
* O-Succinyl-L-homoserine <=> L-Homocysteine. O-Succinyl-L-homoserine + Hydrogen sulfide <=> L-Homocysteine + Succinate (R01288, EC 2.5.1.-). Catalysed by O-succinylhomoserine sulfhydrylase: AWN88_21735.
* Indole-3-acetaldehyde <=> Indole-3-acetate. Indole-3-acetaldehyde + NAD+ + H2O <=> Indole-3-acetate + NADH + H+ (R02678, EC 1.2.1.3). Catalysed by aldehyde dehydrogenase (NAD+): AWN88_01740, AWN88_04025.
* (Indol-3-yl)acetamide <=> Indole-3-acetate. (Indol-3-yl)acetamide + H2O <=> Indole-3-acetate + Ammonia (R03096, EC 3.5.1.4). Catalysed by amidase: AWN88_06040.
* 3-Oxoadipyl-CoA <=> 3-Oxoadipate. Succinyl-CoA + 3-Oxoadipate <=> Succinate + 3-Oxoadipyl-CoA (R02990, EC 2.8.3.6). Catalysed by 3-oxoadipate CoA-transferase, alpha subunit: AWN88_10390; 3-oxoadipate CoA-transferase, beta subunit: AWN88_10395.
* 3-Hydroxyanthranilate <=> Cinnavalininate. 2 3-Hydroxyanthranilate + 4 Oxygen <=> Cinnavalininate + 2 Superoxide + 2 Hydrogen peroxide + 2 H+ (R02670, EC 1.11.1.21, 1.11.1.6). Catalysed by catalase: AWN88_02030; catalase-peroxidase: AWN88_02545.
* Nicotinate D-ribonucleotide <=> Nicotinate. Nicotinate D-ribonucleotide + Diphosphate + ADP + Orthophosphate <=> Nicotinate + 5-Phospho-alpha-D-ribose 1-diphosphate + ATP + H2O + H+ (R01724, EC 6.3.4.21). Catalysed by nicotinate phosphoribosyltransferase: AWN88_20635.
* Nicotinate <=> Nicotinamide. Nicotinamide + H2O <=> Nicotinate + Ammonia (R01268, EC 3.5.1.19). Catalysed by nicotinamidase/pyrazinamidase: AWN88_15345.
* Nicotinate D-ribonucleotide <=> Deamino-NAD+. Deamino-NAD+ + H2O <=> AMP + Nicotinate D-ribonucleotide (R03004, EC 3.6.1.22, 3.6.1.9). Catalysed by NAD+ diphosphatase: AWN88_20115; nucleoside triphosphate diphosphatase: AWN88_12755.
* Nicotinate D-ribonucleotide <=> Nicotinate D-ribonucleoside. Nicotinate D-ribonucleotide + H2O <=> Nicotinate D-ribonucleoside + Orthophosphate (R03346, EC 3.1.3.5). Catalysed by 5'/3'-nucleotidase: AWN88_13470; 5'-nucleotidase / UDP-sugar diphosphatase: AWN88_07895.
* Nicotinate D-ribonucleoside <=> Nicotinate. Nicotinate D-ribonucleoside + Orthophosphate <=> Nicotinate + alpha-D-Ribose 1-phosphate + H+ (R02295, EC 2.4.2.1). Catalysed by purine-nucleoside phosphorylase: AWN88_20265.
* NAD+ <=> NADP+. ATP + NAD+ <=> ADP + NADP+ (R00104, EC 2.7.1.23). Catalysed by NAD+ kinase: AWN88_12040.
* NAD+ <=> NADP+. NADPH + NAD+ <=> NADP+ + NADH (R00112, EC 1.6.1.1). Catalysed by NAD(P) transhydrogenase: AWN88_13285.
* NAD+ <=> NADP+. NADPH + NAD+ + H+ <=> NADP+ + NADH + H+ (R13176, EC 7.1.1.1). Catalysed by proton-translocating NAD(P)+ transhydrogenase subunit alpha: AWN88_01110, AWN88_17340; proton-translocating NAD(P)+ transhydrogenase subunit beta: pntB (AWN88_01105), pntB (AWN88_17345).
* dGDP <=> dGTP. dGTP + Pyruvate <=> dGDP + Phosphoenolpyruvate (R01858, EC 2.7.1.40). Catalysed by pyruvate kinase: AWN88_07935.
* dGDP <=> dGMP. ATP + dGMP <=> ADP + dGDP (R02090, EC 2.7.4.8). Catalysed by guanylate kinase: AWN88_25080.
* dCDP <=> dCMP. ATP + dCMP <=> ADP + dCDP (R01665, EC 2.7.4.25). Catalysed by CMP/dCMP kinase: AWN88_05330.
* Links Enzyme N6-(lipoyl)lysine + 4-Methyl-2-oxopentanoate and [Dihydrolipoyllysine-residue (2-methylpropanoyl)transferase] S-(3-methylbutanoyl)dihydrolipoyllysine. 4-Methyl-2-oxopentanoate + Enzyme N6-(lipoyl)lysine <=> [Dihydrolipoyllysine-residue (2-methylpropanoyl)transferase] S-(3-methylbutanoyl)dihydrolipoyllysine + CO2 (R01702, EC 1.2.4.4). Catalysed by 2-oxoisovalerate dehydrogenase E1 component subunit alpha: AWN88_09015; 2-oxoisovalerate dehydrogenase E1 component subunit beta: AWN88_09020.
* L-Alanine <=> L-Aspartate. L-Aspartate <=> L-Alanine + CO2 (R00397, EC 4.1.1.12). Catalysed by aspartate 4-decarboxylase: AWN88_07440.
* L-Alanine <=> D-Alanine (R00401, EC 5.1.1.1). Catalysed by alanine racemase: AWN88_03360, AWN88_24985.
* 2,3-Dihydroxytoluene <=> 2-Hydroxy-6-keto-2,4-heptadienoate. 2,3-Dihydroxytoluene + Oxygen <=> 2-Hydroxy-6-keto-2,4-heptadienoate (R04089, EC 1.13.11.2). Catalysed by catechol 2,3-dioxygenase: AWN88_23640, AWN88_24130.
* Formate <=> CO2. Formate + NAD+ <=> H+ + CO2 + NADH (R00519, EC 1.17.1.9). Catalysed by formate dehydrogenase major subunit: AWN88_02175; formate dehydrogenase iron-sulfur subunit: AWN88_02180; formate dehydrogenase subunit delta: AWN88_02170; formate dehydrogenase subunit gamma: AWN88_02185.
* Formate <=> Oxalate. Oxalate <=> Formate + CO2 (R00522, EC 4.1.1.2). Catalysed by oxalate decarboxylase: AWN88_01795.
* 4-Guanidinobutanamide <=> 4-Guanidinobutanoate. 4-Guanidinobutanamide + H2O <=> 4-Guanidinobutanoate + Ammonia (R03180, EC 3.5.1.4). Catalysed by amidase: AWN88_06040.
* D-Arginine <=> 5-Guanidino-2-oxopentanoate. D-Arginine + 2-Oxo acid <=> 5-Guanidino-2-oxopentanoate + D-Amino acid (R02924, EC 2.6.1.21). Catalysed by D-alanine transaminase: AWN88_17425.
* Indole <=> L-Tryptophan. L-Serine + Indole <=> L-Tryptophan + H2O (R00674, EC 4.2.1.20). Catalysed by tryptophan synthase alpha chain: trpA; tryptophan synthase beta chain: AWN88_19120.
* 3-Dehydroshikimate <=> Shikimate. Shikimate + PQQ <=> 3-Dehydroshikimate + PQQH2 (R02415, EC 1.1.5.8). Catalysed by quinate dehydrogenase (quinone): AWN88_03700.
* 3-Dehydroshikimate <=> Shikimate. Shikimate + NAD+ <=> 3-Dehydroshikimate + NADH + H+ (R06847, EC 1.1.1.24). Catalysed by quinate/shikimate dehydrogenase (NAD+): AWN88_10320.
* Pyridoxal phosphate <=> Pyridoxamine phosphate. Pyridoxamine phosphate + H2O + Oxygen <=> Pyridoxal phosphate + Ammonia + Hydrogen peroxide (R00277, EC 1.4.3.5). Catalysed by pyridoxamine 5'-phosphate oxidase: AWN88_23440.
* D-Gluconic acid <=> D-Glucono-1,5-lactone. D-Glucono-1,5-lactone + H2O <=> D-Gluconic acid (R01519, EC 3.1.1.17). Catalysed by gluconolactonase: AWN88_05690.
* D-Glucono-1,5-lactone <=> D-Glucose. D-Glucose + Ubiquinone <=> D-Glucono-1,5-lactone + Ubiquinol (R06620, EC 1.1.5.2). Catalysed by quinoprotein glucose dehydrogenase: AWN88_05185.
* D-Gluconic acid <=> 6-Phospho-D-gluconate. ATP + D-Gluconic acid <=> ADP + 6-Phospho-D-gluconate (R01737, EC 2.7.1.12). Catalysed by gluconokinase: AWN88_20565.
* 2-Dehydro-3-deoxy-D-gluconate <=> (4S)-4,6-Dihydroxy-2,5-dioxohexanoate. 2-Dehydro-3-deoxy-D-gluconate + NAD+ <=> (4S)-4,6-Dihydroxy-2,5-dioxohexanoate + NADH + H+ (R01542, EC 1.1.1.127). Catalysed by 2-dehydro-3-deoxy-D-gluconate 5-dehydrogenase: AWN88_10700.
* O-Phospho-L-serine <=> L-Cysteine. O-Phospho-L-serine + Hydrogen sulfide <=> L-Cysteine + Orthophosphate (R07274, EC 2.5.1.47). Catalysed by cysteine synthase: AWN88_09660, AWN88_11445, AWN88_21110.
* Thymine <=> Thymidine. Thymidine + Orthophosphate <=> Thymine + 2-Deoxy-D-ribose 1-phosphate (R01570, EC 2.4.2.4). Catalysed by thymidine phosphorylase: AWN88_20275.
* Thymidine <=> dTMP. ATP + Thymidine <=> ADP + dTMP (R01567, EC 2.7.1.21). Catalysed by thymidine kinase: AWN88_16355.
* dTTP <=> dTMP. dTTP + H2O <=> dTMP + Diphosphate (R11323, EC 3.6.1.9, 3.6.1.-). Catalysed by nucleoside triphosphate diphosphatase: AWN88_12755; nucleoside triphosphate pyrophosphatase: AWN88_19040, AWN88_22030.
* Thymidine <=> dTMP. dTMP + H2O <=> Thymidine + Orthophosphate (R01569, EC 3.1.3.5, 3.1.3.89). Catalysed by 5'/3'-nucleotidase: AWN88_13470; 5'-nucleotidase: AWN88_24850; 5'-nucleotidase / UDP-sugar diphosphatase: AWN88_07895.
* 7,8-Diaminononanoate <=> 8-Amino-7-(carboxyamino)nonanoate. 7,8-Diaminononanoate + CO2 <=> 8-Amino-7-(carboxyamino)nonanoate (R12933, EC 6.3.3.3). Catalysed by dethiobiotin synthetase: AWN88_05830.
* 3-Hydroxypimeloyl-CoA <=> 3-Oxopimeloyl-CoA. 3-Hydroxypimeloyl-CoA + NAD+ <=> 3-Oxopimeloyl-CoA + NADH + H+ (R05305, EC 1.1.1.35). Catalysed by 3-hydroxyacyl-CoA dehydrogenase / enoyl-CoA hydratase / 3-hydroxybutyryl-CoA epimerase: AWN88_21880.
* Biotin <=> Biotinyl-5'-AMP. ATP + Biotin <=> Diphosphate + Biotinyl-5'-AMP (R01074, EC 6.3.4.15). Catalysed by BirA family transcriptional regulator, biotin operon repressor / biotin---[acetyl-CoA-carboxylase] ligase: AWN88_11755.
* Biotinyl-5'-AMP <=> Holo-[carboxylase]. Biotinyl-5'-AMP + Apo-[carboxylase] <=> AMP + Holo-[carboxylase] (R05145, EC 6.3.4.15). Catalysed by BirA family transcriptional regulator, biotin operon repressor / biotin---[acetyl-CoA-carboxylase] ligase: AWN88_11755.
* (S)-Allantoin <=> (R)(-)-Allantoin (R03925, EC 5.1.99.3). Catalysed by allantoin racemase: AWN88_02195, AWN88_11035.
* (S)-Ureidoglycine <=> (S)-Ureidoglycolate. (S)-Ureidoglycine + H2O <=> (S)-Ureidoglycolate + Ammonia (R05554, EC 3.5.3.26). Catalysed by (S)-ureidoglycine aminohydrolase: AWN88_10455.
* (S)-Ureidoglycolate <=> Urea. (S)-Ureidoglycolate <=> Glyoxylate + Urea (R00776, EC 4.3.2.3). Catalysed by ureidoglycolate lyase: AWN88_16555.
* Urea <=> HCO3-. Urea + 2 H2O <=> HCO3- + 2 Ammonia (R13420, EC 3.5.1.5). Catalysed by urease subunit alpha: ureC (AWN88_16875); urease subunit beta: ureB (AWN88_16895); urease subunit gamma: ureA (AWN88_16905).
* HCO3- <=> CO2. HCO3- + H+ <=> CO2 + H2O (R10092, EC 4.2.1.1). Catalysed by carbonic anhydrase: AWN88_17320.
* Starch <=> Dextrin. Starch <=> Dextrin + Maltose (R02112, EC 3.2.1.1). Catalysed by alpha-amylase: AWN88_06585.
* Maltodextrin <=> Maltose. Maltodextrin + H2O <=> Maltose (R11262, EC 3.2.1.1). Catalysed by alpha-amylase: AWN88_06585.
* Maltose <=> D-Glucose. Maltose + H2O <=> 2 D-Glucose (R00028, EC 3.2.1.20). Catalysed by alpha-glucosidase: AWN88_16420, AWN88_22325.
* 4a-Hydroxytetrahydrobiopterin <=> Dihydrobiopterin. 4a-Hydroxytetrahydrobiopterin <=> Dihydrobiopterin + H2O (R04734, EC 4.2.1.96). Catalysed by 4a-hydroxytetrahydrobiopterin dehydratase: AWN88_18260.
* Tetrahydrobiopterin <=> 7,8-Dihydrobiopterin. Tetrahydrobiopterin + NADP+ <=> 7,8-Dihydrobiopterin + NADPH + H+ (R11765, EC 1.5.1.3). Catalysed by dihydrofolate reductase: AWN88_15260.
* L-Ornithine <=> L-Proline. L-Ornithine <=> L-Proline + Ammonia (R00671, EC 4.3.1.12). Catalysed by ornithine cyclodeaminase: AWN88_05785.
* Naringenin 7-O-beta-D-glucoside <=> Naringin. Naringin + H2O <=> Naringenin 7-O-beta-D-glucoside + beta-L-Rhamnose (R13064, EC 3.2.1.40). Catalysed by alpha-L-rhamnosidase: AWN88_00575.
* Naringenin <=> Naringenin 7-O-beta-D-glucoside. Naringenin 7-O-beta-D-glucoside + H2O <=> Naringenin + beta-D-Glucose (R13081, EC 3.2.1.21). Catalysed by beta-glucosidase: AWN88_10085.
* (2R)-3-Sulfolactate <=> 3-Sulfopyruvate. (2R)-3-Sulfolactate + NADP+ <=> 3-Sulfopyruvate + NADPH + H+ (R07137, EC 1.1.1.338). Catalysed by (2R)-3-sulfolactate dehydrogenase (NADP+): AWN88_20420.
* (S)-4-Hydroxymandelonitrile <=> Dhurrin. Dhurrin + H2O <=> (S)-4-Hydroxymandelonitrile + beta-D-Glucose (R10035, EC 3.2.1.21). Catalysed by beta-glucosidase: AWN88_10085.
* Reduced FMN <=> FMN. Reduced FMN + NADP+ <=> FMN + NADPH + H+ (R05706, EC 1.5.1.38). Catalysed by FMN reductase: AWN88_09570.
* Reduced FMN <=> Dimethylbenzimidazole. Reduced FMN + Oxygen <=> Dimethylbenzimidazole + D-Erythrose 4-phosphate + H2O (R09083, EC 1.13.11.79). Catalysed by 5,6-dimethylbenzimidazole synthase: AWN88_13250.
* Reduced FMN <=> Prenylated FMNH2. Dimethylallyl phosphate + Reduced FMN <=> Prenylated FMNH2 + Orthophosphate (R11225, EC 2.5.1.129). Catalysed by flavin prenyltransferase: AWN88_04610.
* Formaldehyde <=> Formate. Formaldehyde + NAD+ + H2O <=> Formate + NADH + H+ (R00604, EC 1.2.1.46). Catalysed by glutathione-independent formaldehyde dehydrogenase: AWN88_12880.
* S-(Hydroxymethyl)glutathione <=> S-Formylglutathione. S-(Hydroxymethyl)glutathione + NAD+ <=> S-Formylglutathione + NADH + H+ (R06983, EC 1.1.1.284). Catalysed by S-(hydroxymethyl)glutathione dehydrogenase / alcohol dehydrogenase: AWN88_13330.
* S-Formylglutathione <=> Formate. S-Formylglutathione + H2O <=> Formate + Glutathione (R00527, EC 3.1.2.12). Catalysed by S-formylglutathione hydrolase: AWN88_12635.
* Dimethylamine <=> Methylamine. Dimethylamine + H2O + Electron-transferring flavoprotein <=> Methylamine + Formaldehyde + Reduced electron-transferring flavoprotein (R01588, EC 1.5.8.1). Catalysed by dimethylamine/trimethylamine dehydrogenase: AWN88_01220.
* Trimethylamine <=> Dimethylamine. Trimethylamine + H2O + Electron-transferring flavoprotein <=> Dimethylamine + Formaldehyde + Reduced electron-transferring flavoprotein (R02511, EC 1.5.8.2). Catalysed by dimethylamine/trimethylamine dehydrogenase: AWN88_01220.
* D-Galacturonate <=> D-Galactaro-1,5-lactone. D-Galacturonate + NAD+ <=> D-Galactaro-1,5-lactone + NADH + H+ (R10841, EC 1.1.1.203). Catalysed by uronate dehydrogenase: AWN88_03890, AWN88_10690.
* D-Galactaro-1,5-lactone <=> D-Galactaro-1,4-lactone (R10846, EC 5.4.1.4). Catalysed by D-galactarolactone isomerase: AWN88_10715.
* D-Galactaro-1,4-lactone <=> 5-Dehydro-4-deoxy-D-glucarate (R10847, EC 5.5.1.27). Catalysed by D-galactarolactone cycloisomerase: AWN88_10710.
* Molybdoenzyme molybdenum cofactor <=> Guanylyl molybdenum cofactor. Molybdoenzyme molybdenum cofactor + GTP <=> Guanylyl molybdenum cofactor + Diphosphate (R11581, EC 2.7.7.77). Catalysed by molybdenum cofactor guanylyltransferase: AWN88_13450.
* Molybdoenzyme molybdenum cofactor <=> Cytidylyl molybdenum cofactor. Molybdoenzyme molybdenum cofactor + CTP <=> Cytidylyl molybdenum cofactor + Diphosphate (R11582, EC 2.7.7.76). Catalysed by molybdenum cofactor cytidylyltransferase: AWN88_07470.
* Ureidoacrylate <=> Aminoacrylate. Ureidoacrylate + H2O <=> Aminoacrylate + Carbamate (R09980, EC 3.5.1.110). Catalysed by ureidoacrylate peracid hydrolase: AWN88_17370.
* 5-Oxoproline <=> L-Glutamate. ATP + 5-Oxoproline + 2 H2O <=> ADP + Orthophosphate + L-Glutamate (R00251, EC 3.5.2.9). Catalysed by 5-oxoprolinase (ATP-hydrolysing) subunit A: AWN88_06565.
* Propanoate <=> Propanoyl-CoA. ATP + Propanoate + CoA <=> AMP + Diphosphate + Propanoyl-CoA (R00925, EC 6.2.1.1). Catalysed by acetyl-CoA synthetase: AWN88_18585.
* Propanoate <=> Propanoyl phosphate. ATP + Propanoate <=> ADP + Propanoyl phosphate (R01353, EC 2.7.2.1). Catalysed by acetate kinase: AWN88_07120.
* myo-Inositol 4-phosphate <=> myo-Inositol. myo-Inositol 4-phosphate + H2O <=> myo-Inositol + Orthophosphate (R01186, EC 3.1.3.25). Catalysed by myo-inositol-1(or 4)-monophosphatase: AWN88_02085, AWN88_02875, AWN88_04045, AWN88_04095, AWN88_08000, AWN88_23115.
* 4-Aminobutyraldehyde <=> 4-Aminobutanoate. 4-Aminobutyraldehyde + NADP+ + H2O <=> 4-Aminobutanoate + NADPH + H+ (R01986, EC 1.2.1.3). Catalysed by aldehyde dehydrogenase (NAD+): AWN88_01740, AWN88_04025.
* 4-Aminobutyraldehyde <=> 4-Aminobutanoate. 4-Aminobutyraldehyde + NAD+ + H2O <=> 4-Aminobutanoate + NADH + H+ (R02549, EC 1.2.1.3). Catalysed by aldehyde dehydrogenase (NAD+): AWN88_01740, AWN88_04025.
* Putrescine <=> 4-Aminobutyraldehyde. Putrescine + Pyruvate <=> 4-Aminobutyraldehyde + L-Alanine (R08714, EC 2.6.1.113). Catalysed by putrescine---pyruvate transaminase: AWN88_09335, AWN88_24620.
* Carboxyspermidine <=> Spermidine. Carboxyspermidine <=> Spermidine + CO2 (R09081, EC 4.1.1.96). Catalysed by carboxynorspermidine decarboxylase: AWN88_05025.
* 3,4-Dihydroxymandelaldehyde <=> 3,4-Dihydroxyphenylethyleneglycol. 3,4-Dihydroxyphenylethyleneglycol + NAD+ <=> 3,4-Dihydroxymandelaldehyde + NADH + H+ (R04880, EC 1.1.1.1). Catalysed by S-(hydroxymethyl)glutathione dehydrogenase / alcohol dehydrogenase: AWN88_13330; alcohol dehydrogenase, propanol-preferring: AWN88_22760.
* Creatinine <=> Creatine. Creatinine + H2O <=> Creatine (R01884, EC 3.5.2.10). Catalysed by creatinine amidohydrolase: AWN88_10195.
* Creatinine <=> N-Methylhydantoin. Creatinine + H2O <=> N-Methylhydantoin + Ammonia (R02922, EC 3.5.4.21). Catalysed by cytosine/creatinine deaminase: AWN88_04345.
* N-Methylhydantoin <=> N-Carbamoylsarcosine. ATP + N-Methylhydantoin + 2 H2O <=> ADP + Orthophosphate + N-Carbamoylsarcosine (R03187, EC 3.5.2.14). Catalysed by N-methylhydantoinase A: AWN88_00335; N-methylhydantoinase B: AWN88_00340.
* L-Glutamate 5-semialdehyde <=> L-Glutamate. L-Glutamate 5-semialdehyde + NAD+ + H2O <=> L-Glutamate + NADH + H+ (R00245, EC 1.2.1.88). Catalysed by RHH-type transcriptional regulator, proline utilization regulon repressor / proline dehydrogenase / delta 1-pyrroline-5-carboxylate dehydrogenase: putA.
* 3'-Phosphoadenylyl sulfate <=> Adenylyl sulfate. 3'-Phosphoadenylyl sulfate + H2O <=> Adenylyl sulfate + Orthophosphate (R00508, EC 3.1.3.7). Catalysed by 3'(2'), 5'-bisphosphate nucleotidase: AWN88_17010.
* Parapyruvate <=> Pyruvate. Parapyruvate <=> 2 Pyruvate (R00008, EC 4.1.3.17). Catalysed by 4-hydroxy-4-methyl-2-oxoglutarate aldolase: AWN88_09385.
* D-Galactose <=> D-Galactono-1,4-lactone. D-Galactose + NAD+ <=> D-Galactono-1,4-lactone + NADH + H+ (R01094, EC 1.1.1.48). Catalysed by D-galactose 1-dehydrogenase: AWN88_25140; galactose dehydrogenase: AWN88_23175.
* D-Galactose <=> D-Galactono-1,4-lactone. D-Galactose + NADP+ <=> D-Galactono-1,4-lactone + NADPH + H+ (R01097, EC 1.1.1.120, 1.1.1.48). Catalysed by D-galactose 1-dehydrogenase: AWN88_25140; galactose dehydrogenase: AWN88_23175.
* Arabinan <=> L-Arabinose. Arabinan + H2O <=> Arabinan + L-Arabinose (R01762, EC 3.2.1.55). Catalysed by alpha-L-arabinofuranosidase: AWN88_10895.
* Raffinose <=> Sucrose. Raffinose + H2O <=> D-Galactose + Sucrose (R01103, EC 3.2.1.22). Catalysed by alpha-galactosidase: AWN88_02375, AWN88_02400.
* Raffinose <=> Melibiose. Raffinose + H2O <=> Melibiose + D-Fructose (R02410, EC 3.2.1.26). Catalysed by beta-fructofuranosidase: AWN88_24330.
* Melibiose <=> D-Glucose. Melibiose + H2O <=> D-Galactose + D-Glucose (R01101, EC 3.2.1.22). Catalysed by alpha-galactosidase: AWN88_02375, AWN88_02400.
* Stachyose <=> D-Gal alpha 1->6D-Gal alpha 1->6D-Glucose. Stachyose + H2O <=> D-Gal alpha 1->6D-Gal alpha 1->6D-Glucose + D-Fructose (R03635, EC 3.2.1.26). Catalysed by beta-fructofuranosidase: AWN88_24330.
* D-Gal alpha 1->6D-Gal alpha 1->6D-Glucose <=> D-Galactose. D-Gal alpha 1->6D-Gal alpha 1->6D-Glucose + H2O <=> D-Galactose + Melibiose (R05549, EC 3.2.1.22). Catalysed by alpha-galactosidase: AWN88_02375, AWN88_02400.
* Raffinose <=> Stachyose. Stachyose + H2O <=> Raffinose + D-Galactose (R03634, EC 3.2.1.22). Catalysed by alpha-galactosidase: AWN88_02375, AWN88_02400.
* sn-Glycerol 3-phosphate <=> Glycerone phosphate. sn-Glycerol 3-phosphate + NAD+ <=> Glycerone phosphate + NADH + H+ (R00842, EC 1.1.1.94). Catalysed by glycerol-3-phosphate dehydrogenase (NAD(P)+): AWN88_18125.
* sn-Glycerol 3-phosphate <=> Glycerone phosphate. sn-Glycerol 3-phosphate + NADP+ <=> Glycerone phosphate + NADPH + H+ (R00844, EC 1.1.1.94). Catalysed by glycerol-3-phosphate dehydrogenase (NAD(P)+): AWN88_18125.
* sn-Glycerol 3-phosphate <=> Glycerol. ATP + Glycerol <=> ADP + sn-Glycerol 3-phosphate (R00847, EC 2.7.1.30). Catalysed by glycerol kinase: AWN88_06465, AWN88_09420.
* sn-Glycerol 3-phosphate <=> Glycerone phosphate. sn-Glycerol 3-phosphate + FAD <=> Glycerone phosphate + FADH2 (R00848, EC 1.1.5.3). Catalysed by glycerol-3-phosphate dehydrogenase: AWN88_06395, AWN88_06500, AWN88_08575, AWN88_09410.
* sn-Glycerol 3-phosphate <=> 1-Acyl-sn-glycerol 3-phosphate. Acyl phosphate + sn-Glycerol 3-phosphate <=> 1-Acyl-sn-glycerol 3-phosphate + Orthophosphate (R12241, EC 2.3.1.275). Catalysed by acyl phosphate:glycerol-3-phosphate acyltransferase: AWN88_11855.
* 1,2-Diacyl-sn-glycerol <=> Phosphatidate. ATP + 1,2-Diacyl-sn-glycerol <=> ADP + Phosphatidate (R02240, EC 2.7.1.107). Catalysed by diacylglycerol kinase (ATP): AWN88_14660.
* N-Acetyl-D-glucosamine 6-phosphate <=> D-Glucosamine 6-phosphate. N-Acetyl-D-glucosamine 6-phosphate + H2O <=> D-Glucosamine 6-phosphate + Acetate (R02059, EC 3.5.1.25). Catalysed by N-acetylglucosamine-6-phosphate deacetylase: AWN88_17925.
* Lactosylceramide <=> Globotriaosylceramide. H2O + Globotriaosylceramide <=> D-Galactose + Lactosylceramide (R05961, EC 3.2.1.22). Catalysed by alpha-galactosidase: AWN88_02375, AWN88_02400.
* Globotriaosylceramide <=> Globoside. H2O + Globoside <=> N-Acetyl-D-galactosamine + Globotriaosylceramide (R05963, EC 3.2.1.52). Catalysed by hexosaminidase: AWN88_17870.
* GM3 <=> GM2. GM2 + H2O <=> GM3 + N-Acetyl-D-galactosamine (R06004, EC 3.2.1.52). Catalysed by hexosaminidase: AWN88_17870.
* 5-Dehydro-4-deoxy-D-glucuronate <=> (4S)-4,6-Dihydroxy-2,5-dioxohexanoate (R04383, EC 5.3.1.17). Catalysed by 4-deoxy-L-threo-5-hexosulose-uronate ketol-isomerase: AWN88_10695.
* 4-Deoxy-L-threo-hex-4-enopyranuronate <=> 5-Dehydro-4-deoxy-D-glucuronate (R13196, EC 4.2.99.25). Catalysed by unsaturated pyranuronate lyase: AWN88_10680.
* Ethanolamine <=> Acetaldehyde. Ethanolamine <=> Acetaldehyde + Ammonia (R00749, EC 4.3.1.7). Catalysed by ethanolamine ammonia-lyase large subunit: AWN88_01675; ethanolamine ammonia-lyase small subunit: AWN88_01680.
* CDP-diacylglycerol <=> Phosphatidylglycerophosphate. CDP-diacylglycerol + sn-Glycerol 3-phosphate <=> CMP + Phosphatidylglycerophosphate (R01801, EC 2.7.8.5). Catalysed by CDP-diacylglycerol---glycerol-3-phosphate 3-phosphatidyltransferase: AWN88_25215.
* Cardiolipin <=> Phosphatidylglycerol. 2 Phosphatidylglycerol <=> Cardiolipin + Glycerol (R07390, EC 2.7.8.-). Catalysed by cardiolipin synthase A/B: AWN88_17310.
* Cardiolipin <=> Phosphatidylglycerol. Phosphatidylglycerol + Phosphatidylethanolamine <=> Cardiolipin + Ethanolamine (R11062, EC 2.7.8.-). Catalysed by cardiolipin synthase C: AWN88_13145.
* D-Glucose 6-phosphate <=> D-Glucose. ATP + D-Glucose <=> ADP + D-Glucose 6-phosphate (R00299, EC 2.7.1.2). Catalysed by glucokinase: AWN88_20515.
* D-Glucose 6-phosphate <=> D-Fructose 6-phosphate (R00771, EC 5.3.1.9). Catalysed by glucose-6-phosphate isomerase: AWN88_21565.
* D-Ornithine <=> 5-Amino-2-oxopentanoic acid. D-Ornithine + 2-Oxo acid <=> 5-Amino-2-oxopentanoic acid + D-Amino acid (R02459, EC 2.6.1.21). Catalysed by D-alanine transaminase: AWN88_17425.
* Lactosylceramide sulfate <=> Gangliotriaosylceramide-II3 sulfate. Gangliotriaosylceramide-II3 sulfate + H2O <=> Lactosylceramide sulfate + N-Acetyl-D-galactosamine (R12963, EC 3.2.1.52). Catalysed by hexosaminidase: AWN88_17870.
* Glutathione <=> Cys-Gly. Glutathione + H2O <=> Cys-Gly + L-Glutamate (R00494, EC 3.4.19.13). Catalysed by gamma-glutamyltranspeptidase / glutathione hydrolase: AWN88_02095, AWN88_07510.
* Cys-Gly <=> Glycine + L-Cysteine. Cys-Gly + H2O <=> L-Cysteine + Glycine (R00899, EC 3.4.11.1, 3.4.11.2). Catalysed by leucyl aminopeptidase: AWN88_20640, AWN88_25125; aminopeptidase N: pepN (AWN88_24540).
* Glutathione <=> (5-L-Glutamyl)-L-amino acid. Glutathione + L-Amino acid <=> Cys-Gly + (5-L-Glutamyl)-L-amino acid (R01262, EC 2.3.2.2). Catalysed by gamma-glutamyltranspeptidase / glutathione hydrolase: AWN88_02095, AWN88_07510.
* Glutathione <=> R-S-Glutathione. RX + Glutathione <=> Halide + R-S-Glutathione (R03522, EC 2.5.1.18). Catalysed by glutathione S-transferase: AWN88_01815, AWN88_04710, AWN88_08770, AWN88_12255, AWN88_12610, AWN88_14575, AWN88_21020, AWN88_23795, AWN88_23800, AWN88_25235.
* R-S-Glutathione <=> R-S-Cysteinylglycine. R-S-Glutathione + H2O <=> R-S-Cysteinylglycine + L-Glutamate (R03916, EC 2.3.2.2). Catalysed by gamma-glutamyltranspeptidase / glutathione hydrolase: AWN88_02095, AWN88_07510.
* R-S-Cysteinylglycine <=> S-Substituted L-cysteine. R-S-Cysteinylglycine + H2O <=> S-Substituted L-cysteine + Glycine (R04951, EC 3.4.11.1, 3.4.11.2). Catalysed by leucyl aminopeptidase: AWN88_20640, AWN88_25125; aminopeptidase N: pepN.
* Glutathione disulfide <=> Glutathione. 2 Glutathione + NADP+ <=> Glutathione disulfide + NADPH + H+ (R00115, EC 1.8.1.7). Catalysed by glutathione reductase (NADPH): AWN88_13075.
* Glutathione <=> 5-Oxoproline + Cys-Gly. Glutathione <=> Cys-Gly + 5-Oxoproline (R11861, EC 4.3.2.7). Catalysed by glutathione-specific gamma-glutamylcyclotransferase: AWN88_04680, AWN88_08420.

This pathway is Metabolic pathways - Agrobacterium tumefaciens S33.
KEGG pathway ata01100
